Transport in an organism or community that the file does not name
Subsystem of SRR9206220.asm1 (Gibbons-Lab/2021_microbiome_course_data), a genome-scale metabolic model of an organism or community that the file does not name. It holds 138 reactions and 88 genes.
The model file names no subsystems; reactions are grouped by the subsystem or pathway that their identifiers have in BiGG, VMH, KEGG or MetaCyc, so a group may be only a fragment of its pathway.

reaction | equation | compartment | EC | gene rule | PMID
2 Phosphoglycolate transport inout via proton symport | 2-Phosphoglycolate [extracellular space] + H+ [extracellular space] <-> 2-Phosphoglycolate [cytosol] + H+ [cytosol] | several | - | - | -
3  AMP transport inout via proton symport | 3 AMP [extracellular space] + H+ [extracellular space] -> 3 AMP [cytosol] + H+ [cytosol] | several | - | - | -
3  CMP transport in via proton symport | 3 CMP [extracellular space] + H+ [extracellular space] -> 3 CMP [cytosol] + H+ [cytosol] | several | - | - | -
3 methylbutanoic acid transport H symport | 3 methylbutanoic acid [cytosol] + H+ [cytosol] <-> 3 methylbutanoic acid [extracellular space] + H+ [extracellular space] | several | - | - | -
3  UMP transport in via proton symport | 3 UMP [extracellular space] + H+ [extracellular space] -> 3 UMP [cytosol] + H+ [cytosol] | several | - | - | -
Trans-4-Hydroxy-L-proline transport (transport mechanism unknown - evidence from biolog data) | Trans 4 Hydroxy L proline [extracellular space] <-> Trans 4 Hydroxy L proline [cytosol] | several | - | - | -
5 Methylthio D ribose transport inout via proton symport | 5-Methylthio-D-ribose [extracellular space] + H+ [extracellular space] -> 5-Methylthio-D-ribose [cytosol] + H+ [cytosol] | several | - | - | -
L-alanine transport via ABC system | L-Alanine [extracellular space] + ATP [cytosol] + H2O [cytosol] -> ADP [cytosol] + L-Alanine [cytosol] + H+ [cytosol] + Phosphate [cytosol] | several | - | k141_2008_2 or k141_217_1 or k141_327_1 or k141_642_5 | -
L-arabinose transport via proton symport | L-Arabinose [extracellular space] + H+ [extracellular space] -> L-Arabinose [cytosol] + H+ [cytosol] | several | - | k141_2661_7 | -
L asparagine reversible transport via proton symport | L-Asparagine [extracellular space] + H+ [extracellular space] -> L-Asparagine [cytosol] + H+ [cytosol] | several | - | k141_1021_1 | -
Arsenite transport via diffusion (extracellular to cytoplasm) | Arsenite [cytosol] <-> Arsenite [extracellular space] | several | - | - | -
L-aspartate transport via ABC system | L-Aspartate [extracellular space] + ATP [cytosol] + H2O [cytosol] -> ADP [cytosol] + L-Aspartate [cytosol] + H+ [cytosol] + Phosphate [cytosol] | several | 3.6.3.21 | k141_1347_3 or k141_2008_2 or k141_327_1 or k141_642_5 | -
L aspartate reversible transport via proton symport | L-Aspartate [extracellular space] + H+ [extracellular space] -> L-Aspartate [cytosol] + H+ [cytosol] | several | - | k141_1021_1 | -
Biotin ABC transporter | ATP [cytosol] + Biotin [extracellular space] + H2O [cytosol] -> ADP [cytosol] + Biotin [cytosol] + H+ [cytosol] + Phosphate [cytosol] | several | - | k141_2219_2 | -
Calcium efflux  via ABC system | ATP [cytosol] + Calcium [cytosol] + H2O [cytosol] -> ADP [cytosol] + Calcium [extracellular space] + H+ [cytosol] + Phosphate [cytosol] | several | 3.6.3.8 | k141_1695_14 | -
Cytochrome c peroxidase | 2 Ferrocytochrome c C42H53FeN8O6S2 [cytosol] + Hydrogen peroxide [periplasm] -> 2 Ferricytochrome c C42H52FeN8O6S2 [cytosol] + 2 H2O [periplasm] | several | - | k141_2588_3 | -
Cadmium transport out via ABC system | ATP [cytosol] + Cadmium [cytosol] + H2O [cytosol] -> ADP [cytosol] + Cadmium [extracellular space] + H+ [cytosol] + Phosphate [cytosol] | several | 3.6.3.3, 3.6.3.46 | k141_520_3 | -
Choline sulfate transport in via ABC system | ATP [cytosol] + Choline sulfate [extracellular space] + H2O [cytosol] -> ADP [cytosol] + Choline sulfate [cytosol] + H+ [cytosol] + Phosphate [cytosol] | several | - | k141_109_1 or k141_327_1 | -
MNXR1163 | ATP [cytosol] + Chsterol c [extracellular space] + H2O [cytosol] -> ADP [cytosol] + Chsterol c [cytosol] + H+ [cytosol] + Phosphate [cytosol] | several | - | - | -
COAt | CoA [extracellular space] <-> CoA [cytosol] | several | - | - | -
L-carnitine transport via ABC system | ATP [cytosol] + L-Carnitine [extracellular space] + H2O [cytosol] -> ADP [cytosol] + L-Carnitine [cytosol] + H+ [cytosol] + Phosphate [cytosol] | several | - | k141_109_1 or k141_327_1 | -
Cytosine transport in via proton symport | Cytosine [extracellular space] + H+ [extracellular space] -> Cytosine [cytosol] + H+ [cytosol] | several | - | - | -
L-cysteine transport via ABC system | ATP [cytosol] + L-Cysteine [extracellular space] + H2O [cytosol] -> ADP [cytosol] + L-Cysteine [cytosol] + H+ [cytosol] + Phosphate [cytosol] | several | 3.6.3.21 | k141_2008_2 or k141_327_1 or k141_642_5 | -
Major Facilitator(MFS) TCDB:2.A.1.14.6 | Chloride [extracellular space] <-> Chloride [cytosol] | several | - | k141_1848_4 | -
D-alanine transport via proton symport | D-Alanine [extracellular space] + H+ [extracellular space] -> D-Alanine [cytosol] + H+ [cytosol] | several | - | k141_1953_1 | -
5-Deoxy-D-ribose transport by diffusion | 5'-deoxyribose [cytosol] -> 5'-deoxyribose [extracellular space] | several | - | - | -
D-serine transport via proton symport | H+ [extracellular space] + D-Serine [extracellular space] -> H+ [cytosol] + D-Serine [cytosol] | several | - | k141_1953_1 | -
1-deoxy-d-xyluose transport | 1-deoxy-D-xylulose [extracellular space] <-> 1-deoxy-D-xylulose [periplasm] | several | - | - | -
Iron (II) transport via ABC system | ATP [cytosol] + Fe2+ [extracellular space] + H2O [cytosol] -> ADP [cytosol] + Fe2+ [cytosol] + H+ [cytosol] + Phosphate [cytosol] | several | - | k141_2013_2 or k141_2013_3 or k141_2175_1 or (k141_2013_3 and k141_88_4) | -
Iron (III) transport via ABC system | ATP [cytosol] + Iron (Fe3+) [extracellular space] + H2O [cytosol] -> ADP [cytosol] + Iron (Fe3+) [cytosol] + H+ [cytosol] + Phosphate [cytosol] | several | 3.6.3.30 | k141_1338_1 or k141_1383_1 or k141_2013_2 or k141_2013_3 or k141_642_5 or k141_88_5 or (k141_2013_2 and k141_2013_3) or (k141_2013_2 and k141_642_5) or (k141_2013_2 and k141_88_5) | -
Iron  III  dicitrate transport via ABC system | ATP [cytosol] + 2 Citrate [extracellular space] + Iron (Fe3+) [extracellular space] + H2O [cytosol] -> ADP [cytosol] + 2 Citrate [cytosol] + Iron (Fe3+) [cytosol] + H+ [cytosol] + Phosphate [cytosol] | several | - | k141_1329_32 or k141_2013_3 or k141_2116_1 or k141_957_5 or (k141_1329_32 and k141_88_4) or (k141_1683_1 and k141_88_4) or (k141_2013_3 and k141_88_4) | -
D-fructose transport in via proton symport (periplasm) | D-Fructose [periplasm] + H+ [periplasm] -> D-Fructose [cytosol] + H+ [cytosol] | several | - | k141_2661_7 | -
D-galactonate transport via proton symport, reversible | D-Galactonate [extracellular space] + H+ [extracellular space] -> D-Galactonate [cytosol] + H+ [cytosol] | several | - | k141_2069_3 | -
Galactarate transport in via proton symport | D Galactarate [extracellular space] + H+ [extracellular space] -> D Galactarate [cytosol] + H+ [cytosol] | several | - | - | -
Galactitol transport via PEP:Pyr PTS | Galactitol [extracellular space] + Phosphoenolpyruvate [cytosol] -> Galactitol 1-phosphate [cytosol] + Pyruvate [cytosol] | several | - | k141_1706_6 | -
Galactose transport via PTS | D-Galactose [extracellular space] + Phosphoenolpyruvate [cytosol] <-> D-Galactose 6-phosphate [cytosol] + Pyruvate [cytosol] | several | - | - | -
D-galacturonate transport via proton symport, reversible | D-Galacturonate [extracellular space] + H+ [extracellular space] -> D-Galacturonate [cytosol] + H+ [cytosol] | several | - | k141_1706_9 | -
D galactose transport in via proton symport | D-Galactose [extracellular space] + H+ [extracellular space] -> D-Galactose [cytosol] + H+ [cytosol] | several | - | k141_2498_1 or k141_2661_7 or k141_439_2 or k141_74_1 | -
D gluconate transport via proton symport | D Gluconate [extracellular space] + H+ [extracellular space] -> D Gluconate [cytosol] + H+ [cytosol] | several | - | - | -
D-glucuronate transport via proton symport, reversible | D-Glucuronate [extracellular space] + H+ [extracellular space] -> D-Glucuronate [cytosol] + H+ [cytosol] | several | - | k141_1706_9 | -
D-glucose transport via ABC system | ATP [cytosol] + D-Glucose [extracellular space] + H2O [cytosol] -> ADP [cytosol] + D-Glucose [cytosol] + H+ [cytosol] + Phosphate [cytosol] | several | 3.6.3.17 | k141_327_1 | -
L-glutamine transport via ABC system | ATP [cytosol] + L-Glutamine [extracellular space] + H2O [cytosol] -> ADP [cytosol] + L-Glutamine [cytosol] + H+ [cytosol] + Phosphate [cytosol] | several | 3.6.3.21 | k141_1347_3 or k141_2008_2 or k141_327_1 or k141_331_29 or k141_642_5 | -
Glucan transport via ATP transporter | ATP [cytosol] + Beta-1,3/1,4-glucan (Barley, n=6, Glc beta1->3,4 Glc) [extracellular space] + H2O [cytosol] -> ADP [cytosol] + Beta-1,3/1,4-glucan (Barley, n=6, Glc beta1->3,4 Glc) [cytosol] + H+ [cytosol] + Phosphate [cytosol] | several | - | - | -
Glucan transport via ATP transporter | ATP [cytosol] + Beta-1,3/1,4-glucan (Barley, n=4, Glc beta1->3,4 Glc) [extracellular space] + H2O [cytosol] -> ADP [cytosol] + Beta-1,3/1,4-glucan (Barley, n=4, Glc beta1->3,4 Glc) [cytosol] + H+ [cytosol] + Phosphate [cytosol] | several | - | - | -
L-glutamate transport via ABC system | ATP [cytosol] + L-Glutamate [extracellular space] + H2O [cytosol] -> ADP [cytosol] + L-Glutamate [cytosol] + H+ [cytosol] + Phosphate [cytosol] | several | 3.6.3.21 | k141_1347_3 or k141_2008_2 or k141_327_1 or k141_331_29 or k141_642_5 | -
Glycine betaine transport via ABC system | ATP [cytosol] + Glycine betaine [extracellular space] + H2O [cytosol] -> ADP [cytosol] + Glycine betaine [cytosol] + H+ [cytosol] + Phosphate [cytosol] | several | - | k141_1768_2 or k141_327_1 or k141_642_5 or (k141_1229_1 and k141_238_3) or (k141_1229_1 and k141_327_1) | -
Glycerol-3-phosphate : phosphate antiporter | Glycerol 3-phosphate [extracellular space] + Phosphate [cytosol] -> Glycerol 3-phosphate [cytosol] + Phosphate [extracellular space] | several | - | k141_2069_3 | -
Glycine transport via ABC system | ATP [cytosol] + Glycine [periplasm] + H2O [cytosol] -> ADP [cytosol] + Glycine [cytosol] + H+ [cytosol] + Phosphate [cytosol] | several | - | k141_1329_32 or k141_1347_3 | -
Glutathione transport | ATP [cytosol] + Reduced glutathione [extracellular space] + H2O [cytosol] -> ADP [cytosol] + Reduced glutathione [cytosol] + H+ [cytosol] + Phosphate [cytosol] | several | - | k141_1347_3 or k141_2008_2 | -
H2s transport (diffusion) | Hydrogen sulfide [cytosol] <-> Hydrogen sulfide [extracellular space] | several | - | none (spontaneous) | -
Heme transport via ABC system | ATP [cytosol] + H2O [cytosol] + Protoheme [extracellular space] -> ADP [cytosol] + H+ [cytosol] + Protoheme [cytosol] + Phosphate [cytosol] | several | 3.6.3.41 | k141_88_4 | -
THIA Transport | 3-[(3aS,4S,5R,7aS)-5-hydroxy-7a-methyl-1-oxo-octahydro-1H-indene-4-carboxylate [extracellular space] <-> 3-[(3aS,4S,5R,7aS)-5-hydroxy-7a-methyl-1-oxo-octahydro-1H-indene-4-carboxylate [cytosol] | several | - | - | -
L-histidine transport via ABC system | ATP [cytosol] + H2O [cytosol] + L-Histidine [extracellular space] -> ADP [cytosol] + H+ [cytosol] + L-Histidine [cytosol] + Phosphate [cytosol] | several | 3.6.3.21 | k141_2008_2 or k141_230_7 or k141_327_1 or k141_642_5 | -
Ydroxyphenylacetate transport in via proton symporter | 4-Hydroxyphenylacetate [extracellular space] + H+ [extracellular space] -> 4-Hydroxyphenylacetate [cytosol] + H+ [cytosol] | several | - | - | -
L-isoleucine transport via ABC system | ATP [cytosol] + H2O [cytosol] + L-Isoleucine [extracellular space] -> ADP [cytosol] + H+ [cytosol] + L-Isoleucine [cytosol] + Phosphate [cytosol] | several | - | k141_2008_2 or k141_217_1 or k141_327_1 or k141_642_5 | -
Myo-Inositol transport (transport mechanism unknown - evidence from biolog data) | Myo-Inositol [extracellular space] <-> Myo-Inositol [cytosol] | several | - | - | -
Inositol transport in via ABC transport | ATP [cytosol] + H2O [cytosol] + Myo-Inositol [extracellular space] -> ADP [cytosol] + H+ [cytosol] + Myo-Inositol [cytosol] + Phosphate [cytosol] | several | - | k141_1549_2 | -
Inositol transport in via proton symport | H+ [extracellular space] + Myo-Inositol [extracellular space] -> H+ [cytosol] + Myo-Inositol [cytosol] | several | - | k141_2661_7 or k141_493_1 | -
Lactose transport via ABC system (import) | ATP [cytosol] + H2O [cytosol] + Lactose [extracellular space] -> ADP [cytosol] + H+ [cytosol] + Lactose [cytosol] + Phosphate [cytosol] | several | - | k141_182_2 | -
Cysteate transport via ABC system | L-Cysteate [extracellular space] + ATP [cytosol] + H2O [cytosol] -> L-Cysteate [cytosol] + ADP [cytosol] + H+ [cytosol] + Phosphate [cytosol] | several | - | k141_1401_1 | -
L-leucine transport via ABC system | ATP [cytosol] + H2O [cytosol] + L-Leucine [extracellular space] -> ADP [cytosol] + H+ [cytosol] + L-Leucine [cytosol] + Phosphate [cytosol] | several | - | k141_2008_2 or k141_217_1 or k141_327_1 or k141_642_5 | -
L-leucine transport in via sodium symport | L-Leucine [periplasm] + Sodium [periplasm] <-> L-Leucine [cytosol] + Sodium [cytosol] | several | - | - | -
Lipoate transport via proton symport | H+ [extracellular space] + Lipoate [extracellular space] -> H+ [cytosol] + Lipoate [cytosol] | several | - | k141_2051_1 | -
Laminoribiose transport via ABC-transporter | ATP [cytosol] + H2O [cytosol] + Laminaribiose [extracellular space] -> ADP [cytosol] + H+ [cytosol] + Laminaribiose [cytosol] + Phosphate [cytosol] | several | - | - | -
MALTHPabc | ATP [cytosol] + H2O [cytosol] + Maltoheptaose [extracellular space] -> ADP [cytosol] + H+ [cytosol] + Maltoheptaose [cytosol] + Phosphate [cytosol] | several | - | k141_327_1 | -
Maltose transport via ABC system | ATP [cytosol] + H2O [cytosol] + Maltose [extracellular space] -> ADP [cytosol] + H+ [cytosol] + Maltose [cytosol] + Phosphate [cytosol] | several | 3.6.3.19 | k141_327_1 | -
D-Malate transport (transport mechanism unknown - evidence from biolog data) | D-Malate [extracellular space] <-> D-Malate [cytosol] | several | - | - | -
L malate reversible transport via proton symport | H+ [extracellular space] + L-Malate [extracellular space] -> H+ [cytosol] + L-Malate [cytosol] | several | - | k141_1021_1 | -
Mannotetraose transport via ABC transporter | ATP [cytosol] + H2O [cytosol] + Mannotetraose [extracellular space] -> ADP [cytosol] + H+ [cytosol] + Mannotetraose [cytosol] + Phosphate [cytosol] | several | - | - | -
L methionine R oxide transport via ABC system | ATP [cytosol] + H2O [cytosol] + L methionine R oxide [extracellular space] -> ADP [cytosol] + H+ [cytosol] + L methionine R oxide [cytosol] + Phosphate [cytosol] | several | - | k141_2008_2 | -
L methionine S oxide transport via ABC system | ATP [cytosol] + H2O [cytosol] + L Methionine S oxide [extracellular space] -> ADP [cytosol] + H+ [cytosol] + L Methionine S oxide [cytosol] + Phosphate [cytosol] | several | - | k141_2008_2 | -
L-methionine transport via ABC system | ATP [cytosol] + H2O [cytosol] + L-Methionine [extracellular space] -> ADP [cytosol] + H+ [cytosol] + L-Methionine [cytosol] + Phosphate [cytosol] | several | - | k141_1768_2 or k141_2008_2 or k141_327_1 or k141_642_5 or k141_657_12 | -
Methanesulfonate transport via ABC system | ATP [cytosol] + H2O [cytosol] + Methanesulfonate [extracellular space] -> ADP [cytosol] + H+ [cytosol] + Methanesulfonate [cytosol] + Phosphate [cytosol] | several | - | k141_1401_1 | -
NADH: quinone oxidoreductas, NQR-type | 4 H+ [cytosol] + Sodium [cytosol] + NADH [cytosol] + Ubiquinone-8 [cytosol] -> 3 H+ [periplasm] + Sodium [periplasm] + NAD+ [cytosol] + Ubiquinol-8 [cytosol] | several | - | k141_531_1 and k141_531_3 and k141_531_4 and k141_531_5 | -
Sodium proton antiporter (H:NA is 2) | 2 H+ [extracellular space] + Sodium [cytosol] -> 2 H+ [cytosol] + Sodium [extracellular space] | several | - | k141_2372_1 or k141_655_2 or (k141_1999_1 and k141_655_2) | -
Ammonia ireversible transport (periplasm) | H+ [periplasm] + Ammonium [periplasm] -> H+ [cytosol] + Ammonium [cytosol] | several | - | k141_736_2 | -
OXAt_1 | Oxalate [extracellular space] <-> Oxalate [cytosol] | several | - | - | -
PIMEtr | Pimelate [extracellular space] -> Pimelate [cytosol] | several | - | - | -
Phosphate transport via ABC system | ATP [cytosol] + H2O [cytosol] + Phosphate [extracellular space] -> ADP [cytosol] + H+ [cytosol] + 2 Phosphate [cytosol] | several | 3.6.3.27 | k141_190_1 or k141_1984_1 or k141_1984_2 or k141_249_2 or (k141_1984_1 and k141_1984_2) or (k141_1984_2 and k141_249_2) or (k141_1984_1 and k141_1984_2 and k141_249_2) or (k141_1984_1 and k141_1984_2 and k141_249_1 and k141_249_2) | -
Phosphate transport in/out via three Na+ symporter | 3 Sodium [extracellular space] + Phosphate [extracellular space] -> 3 Sodium [cytosol] + Phosphate [cytosol] | several | - | k141_2450_1 | -
Inorganic diphosphatase (sodium translocation) | H2O [cytosol] + Sodium [cytosol] + Diphosphate [cytosol] -> H+ [cytosol] + Sodium [extracellular space] + 2 Phosphate [cytosol] | several | - | k141_1217_1 | -
Diphosphate transport in via ABC system | ATP [cytosol] + H2O [cytosol] + Diphosphate [extracellular space] -> ADP [cytosol] + H+ [cytosol] + Phosphate [cytosol] + Diphosphate [cytosol] | several | - | k141_1984_2 and k141_249_2 | -
Diphosphate transporter, | H+ [extracellular space] + Diphosphate [extracellular space] -> H+ [cytosol] + Diphosphate [cytosol] | several | - | k141_190_1 | -
L-proline transport via ABC system | ATP [cytosol] + H2O [cytosol] + L-Proline [extracellular space] -> ADP [cytosol] + H+ [cytosol] + Phosphate [cytosol] + L-Proline [cytosol] | several | - | k141_2008_2 or k141_327_1 or k141_642_5 or (k141_1229_1 and k141_238_3) or (k141_1229_1 and k141_327_1) | -
Putrescine transport via ABC system | ATP [cytosol] + H2O [cytosol] + Putrescine [extracellular space] -> ADP [cytosol] + H+ [cytosol] + Phosphate [cytosol] + Putrescine [cytosol] | several | 3.6.3.31 | k141_1338_1 or k141_2413_1 or (k141_1338_1 and k141_577_2) or (k141_1338_1 and k141_577_3) or (k141_1338_1 and k141_577_1 and k141_577_2) or (k141_1338_1 and k141_577_2 and k141_577_3) or (k141_1338_1 and k141_577_1 and k141_577_2 and k141_577_3) | -
Agmatine/putrescine antiporter (periplasm) | Agmatine [periplasm] + Putrescine [cytosol] <-> Agmatine [cytosol] + Putrescine [periplasm] | several | - | - | -
Raffinose transport in via proton symport | H+ [extracellular space] + Raffinose [extracellular space] -> H+ [cytosol] + Raffinose [cytosol] | several | - | - | -
Riboflavin transport in via proton symport | H+ [extracellular space] + Riboflavin C17H20N4O6 [extracellular space] -> H+ [cytosol] + Riboflavin C17H20N4O6 [cytosol] | several | - | k141_2219_2 | -
SALCt | Salicylate [extracellular space] <-> Salicylate [cytosol] | several | - | - | -
L-serine transport via ABC system (periplasm) | ATP [cytosol] + H2O [cytosol] + L-Serine [periplasm] -> ADP [cytosol] + H+ [cytosol] + Phosphate [cytosol] + L-Serine [cytosol] | several | - | k141_1329_32 | -
Siderophore Mediated Iron Acquisition: Staphyloferrin A transport via ABC | ATP [cytosol] + H2O [cytosol] + Iron bound extracellular staphyloferrin B [extracellular space] -> ADP [cytosol] + Fe2+ [cytosol] + H+ [cytosol] + Phosphate [cytosol] + Staphyloferrin B [cytosol] | several | - | k141_2013_3 | -
STFRNBt | Staphyloferrin B [cytosol] -> Staphyloferrin B [extracellular space] | several | - | - | -
Siderophore Mediated Iron Acquisition: Staphyloferrin B transport via ABC | ATP [cytosol] + H2O [cytosol] + Iron bound extracellular staphyloferrin A [extracellular space] -> ADP [cytosol] + Fe2+ [cytosol] + H+ [cytosol] + Phosphate [cytosol] + Staphyloferrin A [cytosol] | several | - | k141_2013_3 and k141_88_4 | -
Siderophore Mediated Iron Acquisition: Staphyloferrin A export | ATP [cytosol] + H2O [cytosol] + Staphyloferrin A [cytosol] -> ADP [cytosol] + H+ [cytosol] + Phosphate [cytosol] + Staphyloferrin A [extracellular space] | several | - | k141_2013_3 | -
Sulfate transport in via proton symport | H+ [extracellular space] + Sulfate [extracellular space] -> H+ [cytosol] + Sulfate [cytosol] | several | - | k141_510_1 | -
Spermidine transport via ABC system | ATP [cytosol] + H2O [cytosol] + Spermidine [extracellular space] -> ADP [cytosol] + H+ [cytosol] + Phosphate [cytosol] + Spermidine [cytosol] | several | 3.6.3.31 | k141_1338_1 or k141_577_2 or (k141_1338_1 and k141_577_2) or (k141_1338_1 and k141_577_3) or (k141_1338_1 and k141_577_1 and k141_577_2) or (k141_1338_1 and k141_577_2 and k141_577_3) | -
Sulfate transport via ABC system | ATP [cytosol] + H2O [cytosol] + Sulfate [extracellular space] -> ADP [cytosol] + H+ [cytosol] + Phosphate [cytosol] + Sulfate [cytosol] | several | 3.6.3.25 | k141_510_1 or k141_657_4 | -
Sulfur diffusion | Sulfur [extracellular space] <-> Sulfur [cytosol] | several | - | none (spontaneous) | -
D-tartrate transport (transport mechanism unknown - evidence from biolog data) | D-tartrate [extracellular space] <-> D-tartrate [cytosol] | several | - | - | -
Taurine transport via ABC system | ATP [cytosol] + H2O [cytosol] + Taurine [extracellular space] -> ADP [cytosol] + H+ [cytosol] + Phosphate [cytosol] + Taurine [cytosol] | several | 3.6.3.36 | k141_1401_1 or k141_657_4 | -
Trehalose  transport via ABC system | ATP [cytosol] + H2O [cytosol] + Trehalose [extracellular space] -> ADP [cytosol] + H+ [cytosol] + Phosphate [cytosol] + Trehalose [cytosol] | several | - | k141_327_1 | -
Urate permease | H+ [extracellular space] + Urate [extracellular space] -> H+ [cytosol] + Urate [cytosol] | several | - | k141_1279_1 or k141_2040_2 | -
Uracil transport in via proton symport | H+ [extracellular space] + Uracil [extracellular space] -> H+ [cytosol] + Uracil [cytosol] | several | - | k141_1279_1 or k141_2040_2 | -
L-valine transport via ABC system | ATP [cytosol] + H2O [cytosol] + L-Valine [extracellular space] -> ADP [cytosol] + H+ [cytosol] + Phosphate [cytosol] + L-Valine [cytosol] | several | - | k141_2008_2 or k141_217_1 or k141_327_1 or k141_642_5 | -
Xanthine transport in via proton symport | H+ [extracellular space] + Xanthine [extracellular space] -> H+ [cytosol] + Xanthine [cytosol] | several | - | k141_1279_1 or k141_2040_2 | -
Xylotriose ABC transport | ATP [cytosol] + H2O [cytosol] + Xylotriose [extracellular space] -> ADP [cytosol] + H+ [cytosol] + Phosphate [cytosol] + Xylotriose [cytosol] | several | - | - | -
Oligo-xylan ABC transport | ATP [cytosol] + H2O [cytosol] + Xylan (4 backbone units, 1 glcur side chain) [extracellular space] -> ADP [cytosol] + H+ [cytosol] + Phosphate [cytosol] + Xylan (4 backbone units, 1 glcur side chain) [cytosol] | several | - | - | -
Xylobiose ABC transport | ATP [cytosol] + H2O [cytosol] + Xylobiose [extracellular space] -> ADP [cytosol] + H+ [cytosol] + Phosphate [cytosol] + Xylobiose [cytosol] | several | - | - | -
D-xylose transport via ABC system | ATP [cytosol] + H2O [cytosol] + D-Xylose [extracellular space] -> ADP [cytosol] + H+ [cytosol] + Phosphate [cytosol] + D-Xylose [cytosol] | several | - | k141_230_7 | -
D-xylose transport in via proton symport | H+ [extracellular space] + D-Xylose [extracellular space] -> H+ [cytosol] + D-Xylose [cytosol] | several | - | k141_2661_7 | -
Zinc transport via ABC system | ATP [cytosol] + H2O [cytosol] + Zinc [extracellular space] -> ADP [cytosol] + H+ [cytosol] + Phosphate [cytosol] + Zinc [cytosol] | several | 3.6.3.5 | k141_103_1 or k141_1383_1 or k141_182_2 or k141_411_4 or k141_520_3 or (k141_103_1 and k141_853_2) | -
Facilitated diffusion | Folate [extracellular space] -> Folate [cytosol] | several | - | k141_2219_2 | -
Acetoin transport via ABC system | R Acetoin [extracellular space] + ATP [cytosol] + H2O [cytosol] -> R Acetoin [cytosol] + ADP [cytosol] + H+ [cytosol] + Phosphate [cytosol] | several | - | k141_657_12 or (k141_2219_2 and k141_331_29) | -
Acetoin efflux  via ABC system | R Acetoin [cytosol] + ATP [cytosol] + H2O [cytosol] -> R Acetoin [extracellular space] + ADP [cytosol] + H+ [cytosol] + Phosphate [cytosol] | several | - | k141_2219_2 and k141_331_29 | -
Choline transport via ABC system | ATP [cytosol] + Choline [extracellular space] + H2O [cytosol] -> ADP [cytosol] + Choline [cytosol] + H+ [cytosol] + Phosphate [cytosol] | several | - | k141_109_1 or k141_1768_2 or k141_327_1 | -
T00114b | ATP [cytosol] + Choline [cytosol] + H2O [cytosol] -> ADP [cytosol] + Choline [extracellular space] + H+ [cytosol] + Phosphate [cytosol] | several | - | k141_327_1 | -
Cobalt (Co+2) transport via diffusion (extracellular to cytoplasm) | Co2+ [cytosol] <-> Co2+ [extracellular space] | several | - | k141_1556_2 or k141_1628_2 | -
Cobalt transport via ABC system | ATP [cytosol] + Co2+ [extracellular space] + H2O [cytosol] -> ADP [cytosol] + Co2+ [cytosol] + H+ [cytosol] + Phosphate [cytosol] | several | - | k141_103_1 or k141_1383_1 or k141_1401_1 or k141_192_1 or k141_238_3 | -
Copper transport via ABC system | ATP [cytosol] + Copper [extracellular space] + H2O [cytosol] -> ADP [cytosol] + Copper [cytosol] + H+ [cytosol] + Phosphate [cytosol] | several | 3.6.3.4 | k141_1965_2 | -
Copper export via ATPase | ATP [cytosol] + Copper [cytosol] + H2O [cytosol] -> ADP [cytosol] + Copper [extracellular space] + H+ [cytosol] + Phosphate [cytosol] | several | 3.6.3.4 | k141_1965_2 | -
Potassium ABC transporter | ATP [cytosol] + H2O [cytosol] + Potassium [extracellular space] -> ADP [cytosol] + H+ [cytosol] + Potassium [cytosol] + Phosphate [cytosol] | several | 3.6.3.10, 3.6.3.12 | k141_1328_1 or k141_858_1 or k141_858_2 or (k141_858_1 and k141_858_2) | -
Potassium transport via uniport (facilitated diffusion) | Potassium [extracellular space] <-> Potassium [cytosol] | several | - | k141_847_7 | -
NAKtr | Potassium [cytosol] + Sodium [extracellular space] -> Potassium [extracellular space] + Sodium [cytosol] | several | - | k141_302_2 | -
LACLt2 | L-Lactate [extracellular space] <-> L-Lactate [cytosol] | several | - | k141_1589_6 | -
Malate HNa lactate antiporter | 2 H+ [extracellular space] + L-Lactate [cytosol] + L-Malate [extracellular space] + Sodium [cytosol] -> 2 H+ [cytosol] + L-Lactate [extracellular space] + L-Malate [cytosol] + Sodium [extracellular space] | several | - | k141_1999_1 | -
D-methionine transport via ABC system | ATP [cytosol] + H2O [cytosol] + D-Methionine [extracellular space] -> ADP [cytosol] + H+ [cytosol] + D-Methionine [cytosol] + Phosphate [cytosol] | several | - | k141_1768_2 or k141_2008_2 or k141_657_12 | -
Methionine antiporter | H+ [extracellular space] + D-Methionine [cytosol] -> H+ [cytosol] + D-Methionine [extracellular space] | several | - | k141_96_2 | -
Magnesium transport via ABC system | ATP [cytosol] + H2O [cytosol] + Magnesium [extracellular space] -> ADP [cytosol] + H+ [cytosol] + Magnesium [cytosol] + Phosphate [cytosol] | several | 3.6.3.2 | k141_1556_2 or k141_2248_1 | -
Magnesium transport in/out via permease (no H+) | Magnesium [cytosol] <-> Magnesium [extracellular space] | several | - | k141_1556_2 or k141_1628_2 or k141_2480_1 or k141_847_5 | -
Manganese transport via ABC system | ATP [cytosol] + H2O [cytosol] + Manganese [extracellular space] -> ADP [cytosol] + H+ [cytosol] + Manganese [cytosol] + Phosphate [cytosol] | several | 3.6.3.35 | k141_1329_32 or k141_2451_1 or (k141_103_1 and k141_853_2) or (k141_182_2 and k141_853_2) | -
Mn2t | 2 H+ [extracellular space] + Manganese [cytosol] -> 2 H+ [cytosol] + Manganese [extracellular space] | several | - | k141_1135_4 | -
Manganese transport in via proton symport | H+ [extracellular space] + Manganese [extracellular space] -> H+ [cytosol] + Manganese [cytosol] | several | - | k141_1135_4 | -
Molybdate transport via ABC system | ATP [cytosol] + H2O [cytosol] + Molybdate [extracellular space] -> ADP [cytosol] + H+ [cytosol] + Molybdate [cytosol] + Phosphate [cytosol] | several | 3.6.3.29 | k141_2291_2 or k141_369_2 | -
T06232b | ATP [cytosol] + H2O [cytosol] + Molybdate [cytosol] -> ADP [cytosol] + H+ [cytosol] + Molybdate [extracellular space] + Phosphate [cytosol] | several | 3.6.3.29 | k141_2291_2 | -
Nickel transport via ABC system | ATP [cytosol] + H2O [cytosol] + Nickel [extracellular space] -> ADP [cytosol] + H+ [cytosol] + Nickel [cytosol] + Phosphate [cytosol] | several | 3.6.3.24 | k141_1329_6 | -
Nickel transport in/out via permease(noH+) | Nickel [cytosol] <-> Nickel [extracellular space] | several | - | k141_1628_2 | -
D-ribose transport via ABC system | ATP [cytosol] + H2O [cytosol] + D-Ribose [extracellular space] -> ADP [cytosol] + H+ [cytosol] + Phosphate [cytosol] + D-Ribose [cytosol] | several | 3.6.3.17 | k141_2219_2 or k141_2457_3 or k141_327_1 or k141_411_4 | -
D ribose transport out via ABC system | ATP [cytosol] + H2O [cytosol] + D-Ribose [cytosol] -> ADP [cytosol] + H+ [cytosol] + Phosphate [cytosol] + D-Ribose [extracellular space] | several | - | k141_411_4 | -